# Riboflavin metabolism - Thermosynechococcus sp. TA-1
KEGG pathway they00740
Organism: Thermosynechococcus sp. TA-1 (Prokaryotes > Bacteria > Cyanobacteriota > Thermosynechococcus)
The steps and any description are KEGG's general ones. This genome's genes are matched to them by orthology.
Only part of this genome's gene assignments is listed here.
Class: Metabolism > Metabolism of cofactors and vitamins

[Reactions]
- GTP => 2,5-Diamino-6-(5-phospho-D-ribosylamino)pyrimidin-4(3H)-one. GTP + 4 H2O <=> Formate + 2,5-Diamino-6-(5-phospho-D-ribosylamino)pyrimidin-4(3H)-one + 2 Orthophosphate (R00425, EC 3.5.4.25). Catalysed by 3,4-dihydroxy 2-butanone 4-phosphate synthase / GTP cyclohydrolase II: ribA (JW907_11220).
- 2,5-Diamino-6-(5-phospho-D-ribosylamino)pyrimidin-4(3H)-one => 5-Amino-6-(5'-phosphoribosylamino)uracil. 2,5-Diamino-6-(5-phospho-D-ribosylamino)pyrimidin-4(3H)-one + H2O <=> 5-Amino-6-(5'-phosphoribosylamino)uracil + Ammonia (R03459, EC 3.5.4.26). Catalysed by diaminohydroxyphosphoribosylaminopyrimidine deaminase / 5-amino-6-(5-phosphoribosylamino)uracil reductase: ribD (JW907_08190).
- 5-Amino-6-(5'-phosphoribosylamino)uracil => 5-Amino-6-(5'-phospho-D-ribitylamino)uracil. 5-Amino-6-(5'-phospho-D-ribitylamino)uracil + NADP+ <=> 5-Amino-6-(5'-phosphoribosylamino)uracil + NADPH + H+ (R03458, EC 1.1.1.193). Catalysed by diaminohydroxyphosphoribosylaminopyrimidine deaminase / 5-amino-6-(5-phosphoribosylamino)uracil reductase: ribD.
- D-Ribulose 5-phosphate => L-3,4-Dihydroxybutan-2-one 4-phosphate. D-Ribulose 5-phosphate <=> L-3,4-Dihydroxybutan-2-one 4-phosphate + Formate (R07281, EC 4.1.99.12). Catalysed by 3,4-dihydroxy 2-butanone 4-phosphate synthase / GTP cyclohydrolase II: ribA.
- Dimethylallyl diphosphate => Dimethylallyl phosphate. Dimethylallyl diphosphate + H2O <=> Dimethylallyl phosphate + Orthophosphate (R12896, EC 3.6.1.-). Catalysed by ADP-ribose diphosphatase: JW907_07680.
